AGORA 1.03 Paenibacillus alvei DSM 29: Lysine metabolism
Organism: Paenibacillus alvei DSM 29
7 reactions and 8 genes.

1. Lysine biosynthesis AAA pathway 2/AcetylCoA to Lysine
   N2-Acetyl-L-aminoadipyl-delta-phosphate + NADPH → N2-Acetyl-L-aminoadipate semialdehyde + NADP+ + phosphate  (cytosol)
   Genes: g.25496.CDS.5301

2. diaminopimelate epimerase, EC 5.1.1.7
   LL-2,6-Diaminoheptanedioate ⇌ meso-2,6-Diaminoheptanedioate  (cytosol)
   Genes: g.25496.CDS.3425

3. diaminopimelate decarboxylase, EC 4.1.1.20
   meso-2,6-Diaminoheptanedioate + H+ → CO2 + L-lysinium(1+)  (cytosol)
   Genes: g.25496.CDS.2550

4. Lysine 2,3-aminomutase (EC 5.4.3.2)
   L-lysinium(1+) ⇌ (3S)-3,6-Diaminohexanoate  (cytosol)
   Genes: g.25496.CDS.1195

5. lysine decarboxylase, EC 4.1.1.18
   H+ + L-lysinium(1+) → 1,5-Diaminopentane + CO2  (cytosol)
   Genes: g.25496.CDS.3340 or g.25496.CDS.3715 or g.25496.CDS.1105

6. L-2-Amino-6-oxopimelate conversion to 2,3,4,5-Tetrahydrodipicolinate (spontaneous)
   L-2-Amino-6-oxopimelate → H2O + H+ + 2,3,4,5-Tetrahydrodipicolinate  (cytosol)
   Genes: unknown gene

7. succinyldiaminopimelate transaminase, EC 2.6.1.17
   2-Oxoglutarate + N-Succinyl-LL-2,6-diaminoheptanedioate ⇌ L-glutamate(1-) + N-Succinyl-2-L-amino-6-oxoheptanedioate  (cytosol)
   Genes: g.25496.CDS.3073